A KEGG organism pathway
Organism: Hymenobacter sublimis (Prokaryotes > Bacteria > Bacteroidota > Hymenobacter)
Projected from a reference pathway through KEGG orthologs, so not all of it need apply to this organism.
Only part of this genome's gene assignments is listed here.

[Reaction sequence 1]
1) Acetyl-CoA + Oxaloacetate <=> Citrate. Citrate + CoA <=> Acetyl-CoA + H2O + Oxaloacetate (R00351, EC 2.3.3.1). Catalysed by citrate synthase: MWH26_07930.
2) Citrate => Isocitrate. Citrate <=> cis-Aconitate + H2O (R01325, EC 4.2.1.3). Catalysed by aconitate hydratase: MWH26_04310. Then: Isocitrate <=> cis-Aconitate + H2O (R01900, EC 4.2.1.3). Catalysed by aconitate hydratase: MWH26_04310. Alternatively: Citrate <=> Isocitrate (R01324, EC 4.2.1.3). Catalysed by aconitate hydratase: MWH26_04310.
3) Isocitrate => 2-Oxoglutarate. Isocitrate + NADP+ <=> Oxalosuccinate + NADPH + H+ (R01899, EC 1.1.1.42). Catalysed by isocitrate dehydrogenase: icd (MWH26_01815). Then: Oxalosuccinate <=> 2-Oxoglutarate + CO2 (R00268, EC 1.1.1.42). Catalysed by isocitrate dehydrogenase: icd. Alternatively: Isocitrate + NADP+ <=> 2-Oxoglutarate + CO2 + NADPH + H+ (R00267, EC 1.1.1.42). Catalysed by isocitrate dehydrogenase: icd. Alternatively: Isocitrate + NAD+ <=> 2-Oxoglutarate + CO2 + NADH + H+ (R00709, EC 1.1.1.41). Catalysed by isocitrate dehydrogenase (NAD+): MWH26_18485.
4) 2-Oxoglutarate + Enzyme N6-(lipoyl)lysine => [Dihydrolipoyllysine-residue succinyltransferase] S-succinyldihydrolipoyllysine. 2-Oxoglutarate + Thiamin diphosphate <=> 3-Carboxy-1-hydroxypropyl-ThPP + CO2 (R00621, EC 1.2.4.2). Catalysed by 2-oxoglutarate dehydrogenase E1 component: MWH26_16450. Then: 3-Carboxy-1-hydroxypropyl-ThPP + Enzyme N6-(lipoyl)lysine <=> [Dihydrolipoyllysine-residue succinyltransferase] S-succinyldihydrolipoyllysine + Thiamin diphosphate (R03316, EC 1.2.4.2). Catalysed by 2-oxoglutarate dehydrogenase E1 component: MWH26_16450. Alternatively: 2-Oxoglutarate + Enzyme N6-(lipoyl)lysine <=> [Dihydrolipoyllysine-residue succinyltransferase] S-succinyldihydrolipoyllysine + CO2 (R01700, EC 1.2.4.2). Catalysed by 2-oxoglutarate dehydrogenase E1 component: MWH26_16450.
5) [Dihydrolipoyllysine-residue succinyltransferase] S-succinyldihydrolipoyllysine => Succinyl-CoA + Enzyme N6-(dihydrolipoyl)lysine. Succinyl-CoA + Enzyme N6-(dihydrolipoyl)lysine <=> CoA + [Dihydrolipoyllysine-residue succinyltransferase] S-succinyldihydrolipoyllysine (R02570, EC 2.3.1.61). Catalysed by 2-oxoglutarate dehydrogenase E2 component (dihydrolipoamide succinyltransferase): MWH26_07395, odhB (MWH26_16445).
6) Enzyme N6-(dihydrolipoyl)lysine => Enzyme N6-(lipoyl)lysine. Enzyme N6-(dihydrolipoyl)lysine + NAD+ <=> Enzyme N6-(lipoyl)lysine + NADH + H+ (R07618, EC 1.8.1.4). Catalysed by dihydrolipoyl dehydrogenase: lpdA (MWH26_03715), lpdA (MWH26_16395).
7) Succinyl-CoA <=> Succinate. ATP + Succinate + CoA <=> ADP + Orthophosphate + Succinyl-CoA (R00405, EC 6.2.1.5). Catalysed by succinyl-CoA synthetase alpha subunit: sucD (MWH26_01970); succinyl-CoA synthetase beta subunit: sucC (MWH26_04490).
8) Succinate <=> Fumarate. Quinone + Succinate <=> Hydroquinone + Fumarate (R02164, EC 1.3.5.1). Catalysed by succinate dehydrogenase flavoprotein subunit: MWH26_04240; succinate dehydrogenase iron-sulfur subunit: MWH26_04235; succinate dehydrogenase cytochrome b subunit: MWH26_04245.
9) Fumarate <=> (S)-Malate. (S)-Malate <=> Fumarate + H2O (R01082, EC 4.2.1.2). Catalysed by fumarate hydratase, class II: fumC (MWH26_17645).
10) (S)-Malate => Oxaloacetate. (S)-Malate + NAD+ <=> Oxaloacetate + NADH + H+ (R00342, EC 1.1.1.37). Catalysed by malate dehydrogenase: mdh (MWH26_02975). Alternatively: (S)-Malate + Quinone <=> Oxaloacetate + Hydroquinone (R00361, EC 1.1.5.4). Catalysed by malate dehydrogenase (quinone): MWH26_05455.

[Reaction sequence 2]
1) Glycerone phosphate <=> D-Glyceraldehyde 3-phosphate. D-Glyceraldehyde 3-phosphate <=> Glycerone phosphate (R01015, EC 5.3.1.1). Catalysed by triosephosphate isomerase (TIM): tpiA (MWH26_00885).
2) D-Glyceraldehyde 3-phosphate <=> 3-Phospho-D-glyceroyl phosphate. D-Glyceraldehyde 3-phosphate + Orthophosphate + NAD+ <=> 3-Phospho-D-glyceroyl phosphate + NADH + H+ (R01061, EC 1.2.1.12). Catalysed by glyceraldehyde 3-phosphate dehydrogenase (phosphorylating): gap (MWH26_09965).
3) 3-Phospho-D-glyceroyl phosphate <=> 3-Phospho-D-glycerate. ATP + 3-Phospho-D-glycerate <=> ADP + 3-Phospho-D-glyceroyl phosphate (R01512, EC 2.7.2.3). Catalysed by phosphoglycerate kinase: MWH26_04550.
4) 3-Phospho-D-glycerate <=> 2-Phospho-D-glycerate. 2-Phospho-D-glycerate <=> 3-Phospho-D-glycerate (R01518, EC 5.4.2.12). Catalysed by 2,3-bisphosphoglycerate-independent phosphoglycerate mutase: gpmI (MWH26_17510).
5) 2-Phospho-D-glycerate <=> Phosphoenolpyruvate. 2-Phospho-D-glycerate <=> Phosphoenolpyruvate + H2O (R00658, EC 4.2.1.11). Catalysed by enolase 1/2/3: eno (MWH26_14770).
6) Phosphoenolpyruvate => Pyruvate. ATP + Pyruvate <=> ADP + Phosphoenolpyruvate (R00200, EC 2.7.1.40). Catalysed by pyruvate kinase: pyk (MWH26_02425).

[Reaction sequence 3]
1) D-Fructose 6-phosphate + D-Glyceraldehyde 3-phosphate <=> D-Erythrose 4-phosphate + D-Xylulose 5-phosphate (R01067, EC 2.2.1.1). Catalysed by transketolase: MWH26_10295, MWH26_10310, tkt (MWH26_10985).
2) D-Erythrose 4-phosphate + D-Fructose 6-phosphate <=> Sedoheptulose 7-phosphate + D-Glyceraldehyde 3-phosphate. Sedoheptulose 7-phosphate + D-Glyceraldehyde 3-phosphate <=> D-Erythrose 4-phosphate + D-Fructose 6-phosphate (R08575, EC 2.2.1.2). Catalysed by transaldolase: fsa (MWH26_06140), tal (MWH26_10990).
3) Sedoheptulose 7-phosphate + D-Glyceraldehyde 3-phosphate <=> D-Ribose 5-phosphate + D-Xylulose 5-phosphate (R01641, EC 2.2.1.1). Catalysed by transketolase: MWH26_10295, MWH26_10310, tkt.
4) D-Xylulose 5-phosphate <=> D-Ribulose 5-phosphate. D-Ribulose 5-phosphate <=> D-Xylulose 5-phosphate (R01529, EC 5.1.3.1). Catalysed by ribulose-phosphate 3-epimerase: rpe (MWH26_08400).
5) D-Ribulose 5-phosphate <=> D-Ribose 5-phosphate. D-Ribose 5-phosphate <=> D-Ribulose 5-phosphate (R01056, EC 5.3.1.6). Catalysed by ribose 5-phosphate isomerase B: rpiB (MWH26_17850).

[Reaction sequence 4]
1) Glycine + Lipoylprotein <=> [Protein]-S8-aminomethyldihydrolipoyllysine + CO2 (R03425, EC 1.4.4.2). Catalysed by glycine cleavage system P protein (glycine dehydrogenase): gcvP (MWH26_16520).
2) [Protein]-S8-aminomethyldihydrolipoyllysine + Tetrahydrofolate <=> Dihydrolipoylprotein + 5,10-Methylenetetrahydrofolate + Ammonia (R04125, EC 2.1.2.10). Catalysed by glycine cleavage system T protein (aminomethyltransferase): gcvT (MWH26_13105).
3) Dihydrolipoylprotein => Lipoylprotein. Dihydrolipoylprotein + NAD+ <=> Lipoylprotein + NADH + H+ (R03815, EC 1.8.1.4). Catalysed by dihydrolipoyl dehydrogenase: lpdA.
4) From the substrate of step 2: Glycine + Tetrahydrofolate => Ammonia + 5,10-Methylenetetrahydrofolate. Glycine + Tetrahydrofolate + NAD+ <=> 5,10-Methylenetetrahydrofolate + Ammonia + CO2 + NADH + H+ (R01221, EC 1.4.1.27). Catalysed by glycine cleavage system P protein (glycine dehydrogenase): gcvP; dihydrolipoyl dehydrogenase: lpdA; glycine cleavage system T protein (aminomethyltransferase): gcvT; glycine cleavage system H protein: gcvH (MWH26_15755).

[Reaction sequence 5]
1) L-Serine => O-Acetyl-L-serine. L-Serine + Acetyl-CoA <=> O-Acetyl-L-serine + CoA (R00586, EC 2.3.1.30). Catalysed by serine O-acetyltransferase: MWH26_02625.
2) O-Acetyl-L-serine + Hydrogen sulfide => L-Cysteine. O-Acetyl-L-serine + Hydrogen sulfide <=> L-Cysteine + Acetate (R00897, EC 2.5.1.47). Catalysed by cysteine synthase: cysK (MWH26_02630).

[Reaction sequence 6]
1) Acetyl-CoA <=> Acetyl phosphate. Acetyl-CoA + Orthophosphate <=> CoA + Acetyl phosphate (R00230, EC 2.3.1.8). Catalysed by phosphate acetyltransferase: pta (MWH26_06905).
2) Acetyl phosphate <=> Acetate. ATP + Acetate <=> ADP + Acetyl phosphate (R00315, EC 2.7.2.1). Catalysed by acetate kinase: MWH26_06915.

[Reaction sequence 7 (genes listed for only part of it)]
1) CO2 + D-Ribulose 1,5-bisphosphate => 3-Phospho-D-glycerate. Reaction R00024.
2) 3-Phospho-D-glycerate <=> 3-Phospho-D-glyceroyl phosphate. Reaction R01512 (MWH26_04550), as in step 3 of reaction sequence 2.
3) 3-Phospho-D-glyceroyl phosphate <=> D-Glyceraldehyde 3-phosphate. Reaction R01061 (gap), as in step 2 of reaction sequence 2.
4) D-Glyceraldehyde 3-phosphate <=> Glycerone phosphate. Reaction R01015 (tpiA), as in step 1 of reaction sequence 2.
5) D-Glyceraldehyde 3-phosphate + Glycerone phosphate <=> D-Fructose 1,6-bisphosphate. D-Fructose 1,6-bisphosphate <=> Glycerone phosphate + D-Glyceraldehyde 3-phosphate (R01068, EC 4.1.2.13). Catalysed by fructose-bisphosphate aldolase, class II: fbaA (MWH26_02460); fructose-bisphosphate aldolase, class I: MWH26_13870.
6) D-Fructose 1,6-bisphosphate => D-Fructose 6-phosphate. D-Fructose 1,6-bisphosphate + H2O <=> D-Fructose 6-phosphate + Orthophosphate (R00762, EC 3.1.3.11). Catalysed by fructose-1,6-bisphosphatase I: fbp (MWH26_05220), fbp (MWH26_07210).
7) D-Fructose 6-phosphate + D-Glyceraldehyde 3-phosphate <=> D-Erythrose 4-phosphate + D-Xylulose 5-phosphate. Reaction R01067 (MWH26_10295, MWH26_10310, tkt), as in step 1 of reaction sequence 3.
8) D-Erythrose 4-phosphate + Glycerone phosphate => Sedoheptulose 1,7-bisphosphate. Sedoheptulose 1,7-bisphosphate <=> Glycerone phosphate + D-Erythrose 4-phosphate (R01829, EC 4.1.2.13). Catalysed by fructose-bisphosphate aldolase, class II: fbaA; fructose-bisphosphate aldolase, class I: MWH26_13870.
9) From the product of step 7: D-Erythrose 4-phosphate + D-Fructose 6-phosphate <=> Sedoheptulose 7-phosphate + D-Glyceraldehyde 3-phosphate. Reaction R08575 (fsa, tal), as in step 2 of reaction sequence 3.
10) From the product of step 8: Sedoheptulose 1,7-bisphosphate => Sedoheptulose 7-phosphate. Reaction R01845.
11) Sedoheptulose 7-phosphate + D-Glyceraldehyde 3-phosphate <=> D-Ribose 5-phosphate + D-Xylulose 5-phosphate. Reaction R01641 (MWH26_10295, MWH26_10310, tkt), as in step 3 of reaction sequence 3.
12) D-Ribose 5-phosphate <=> D-Ribulose 5-phosphate. Reaction R01056 (rpiB), as in step 5 of reaction sequence 3.
13) From the product of step 11: D-Xylulose 5-phosphate <=> D-Ribulose 5-phosphate. Reaction R01529 (rpe), as in step 4 of reaction sequence 3.
14) D-Ribulose 5-phosphate => D-Ribulose 1,5-bisphosphate. Reaction R01523.

[Reaction sequence 8 (genes listed for only part of it)]
1) beta-D-Glucose 6-phosphate => D-Glucono-1,5-lactone 6-phosphate. Reaction R02736 or R10907.
2) D-Glucono-1,5-lactone 6-phosphate => 6-Phospho-D-gluconate. D-Glucono-1,5-lactone 6-phosphate + H2O <=> 6-Phospho-D-gluconate (R02035, EC 3.1.1.31). Catalysed by 6-phosphogluconolactonase: MWH26_06930.
3) 6-Phospho-D-gluconate => D-Ribulose 5-phosphate. 6-Phospho-D-gluconate + NADP+ <=> D-Ribulose 5-phosphate + CO2 + NADPH + H+ (R01528, EC 1.1.1.44). Catalysed by 6-phosphogluconate dehydrogenase: MWH26_10765. Alternatively: 6-Phospho-D-gluconate + NAD+ <=> D-Ribulose 5-phosphate + CO2 + NADH + H+ (R10221, EC 1.1.1.343). Catalysed by 6-phosphogluconate dehydrogenase: MWH26_10765.
4) D-Ribulose 5-phosphate <=> D-Xylulose 5-phosphate. Reaction R01529 (rpe), as in step 4 of reaction sequence 3.
5) From the product of step 3: D-Ribulose 5-phosphate <=> D-Ribose 5-phosphate. Reaction R01056 (rpiB), as in step 5 of reaction sequence 3.
6) D-Ribose 5-phosphate + D-Xylulose 5-phosphate <=> Sedoheptulose 7-phosphate + D-Glyceraldehyde 3-phosphate. Reaction R01641 (MWH26_10295, MWH26_10310, tkt), as in step 3 of reaction sequence 3.
7) Sedoheptulose 7-phosphate + D-Glyceraldehyde 3-phosphate <=> D-Erythrose 4-phosphate + D-Fructose 6-phosphate. Reaction R08575 (fsa, tal), as in step 2 of reaction sequence 3.
8) D-Erythrose 4-phosphate + D-Xylulose 5-phosphate <=> D-Fructose 6-phosphate + D-Glyceraldehyde 3-phosphate. Reaction R01067 (MWH26_10295, MWH26_10310, tkt), as in step 1 of reaction sequence 3.
9) D-Fructose 6-phosphate <=> alpha-D-Glucose 6-phosphate. alpha-D-Glucose 6-phosphate <=> D-Fructose 6-phosphate (R13199, EC 5.3.1.9). Catalysed by glucose-6-phosphate isomerase: MWH26_05375.
10) alpha-D-Glucose 6-phosphate <=> beta-D-Glucose 6-phosphate (R02739, EC 5.3.1.9). Catalysed by glucose-6-phosphate isomerase: MWH26_05375.

[Reaction sequence 9 (genes listed for only part of it)]
1) D-Gluconic acid => 2-Dehydro-3-deoxy-D-gluconate. Reaction R01538.
2) 2-Dehydro-3-deoxy-D-gluconate => 2-Dehydro-3-deoxy-6-phospho-D-gluconate. ATP + 2-Dehydro-3-deoxy-D-gluconate <=> ADP + 2-Dehydro-3-deoxy-6-phospho-D-gluconate (R01541, EC 2.7.1.45). Catalysed by 2-dehydro-3-deoxygluconokinase: MWH26_05200.
3) 2-Dehydro-3-deoxy-6-phospho-D-gluconate <=> D-Glyceraldehyde 3-phosphate + Pyruvate (R05605, EC 4.1.2.14). Catalysed by 2-dehydro-3-deoxyphosphogluconate aldolase / (4S)-4-hydroxy-2-oxoglutarate aldolase: MWH26_05205.
4) D-Glyceraldehyde 3-phosphate <=> 3-Phospho-D-glyceroyl phosphate. Reaction R01061 (gap), as in step 2 of reaction sequence 2.
5) 3-Phospho-D-glyceroyl phosphate <=> 3-Phospho-D-glycerate. Reaction R01512 (MWH26_04550), as in step 3 of reaction sequence 2.

[Reaction sequence 10]
1) Propanoyl-CoA => (S)-Methylmalonyl-CoA. ATP + Propanoyl-CoA + HCO3- <=> ADP + Orthophosphate + (S)-Methylmalonyl-CoA (R01859, EC 6.4.1.3). Catalysed by propionyl-CoA carboxylase beta subunit: MWH26_03205.
2) (S)-Methylmalonyl-CoA => (R)-Methylmalonyl-CoA. (R)-Methylmalonyl-CoA <=> (S)-Methylmalonyl-CoA (R02765, EC 5.1.99.1). Catalysed by methylmalonyl-CoA/ethylmalonyl-CoA epimerase: mce (MWH26_11360).
3) (R)-Methylmalonyl-CoA <=> Succinyl-CoA (R00833, EC 5.4.99.2). Catalysed by methylmalonyl-CoA mutase: MWH26_13280, scpA (MWH26_13285).

[Reaction sequence 11 (genes listed for only part of it)]
1) 3-Phospho-D-glycerate => 3-Phosphonooxypyruvate. 3-Phospho-D-glycerate + NAD+ <=> 3-Phosphonooxypyruvate + NADH + H+ (R01513, EC 1.1.1.95). Catalysed by D-3-phosphoglycerate dehydrogenase / 2-oxoglutarate reductase: MWH26_06870, serA (MWH26_12645).
2) 3-Phosphonooxypyruvate => O-Phospho-L-serine. O-Phospho-L-serine + 2-Oxoglutarate <=> 3-Phosphonooxypyruvate + L-Glutamate (R04173, EC 2.6.1.52). Catalysed by phosphoserine aminotransferase: MWH26_07290.
3) O-Phospho-L-serine => L-Serine. Reaction R00582.

[Further reactions]
  Acetyl-CoA => Malonyl-CoA. ATP + Acetyl-CoA + HCO3- <=> ADP + Orthophosphate + Malonyl-CoA (R00742, EC 6.4.1.2). Catalysed by acetyl-CoA carboxylase, biotin carboxylase subunit: accC (MWH26_06810), accC (MWH26_08275); acetyl-CoA carboxylase carboxyl transferase subunit alpha: MWH26_09410; acetyl-CoA carboxylase carboxyl transferase subunit beta: accD (MWH26_13865); acetyl-CoA carboxylase biotin carboxyl carrier protein: accB (MWH26_06815).
  Crotonoyl-CoA <=> (S)-3-Hydroxybutanoyl-CoA. (S)-3-Hydroxybutanoyl-CoA <=> Crotonoyl-CoA + H2O (R03026, EC 4.2.1.150). Catalysed by short-chain-enoyl-CoA hydratase: MWH26_15670.
  (S)-3-Hydroxybutanoyl-CoA <=> Acetoacetyl-CoA. (S)-3-Hydroxybutanoyl-CoA + NAD+ <=> Acetoacetyl-CoA + NADH + H+ (R01975, EC 1.1.1.35). Catalysed by 3-hydroxyacyl-CoA dehydrogenase: MWH26_00725.
  Acetoacetyl-CoA <=> Acetyl-CoA. 2 Acetyl-CoA <=> CoA + Acetoacetyl-CoA (R00238, EC 2.3.1.9). Catalysed by acetyl-CoA C-acetyltransferase: MWH26_06665.
  (2S)-Ethylmalonyl-CoA <=> (2R)-Ethylmalonyl-CoA (R09979, EC 5.1.99.1). Catalysed by methylmalonyl-CoA/ethylmalonyl-CoA epimerase: mce.
  Pyruvate => Oxaloacetate. ATP + Pyruvate + HCO3- <=> ADP + Orthophosphate + Oxaloacetate (R00344, EC 6.4.1.1). Catalysed by pyruvate carboxylase: MWH26_05930.
  D-Fructose 6-phosphate => D-Fructose 1,6-bisphosphate. ATP + D-Fructose 6-phosphate <=> ADP + D-Fructose 1,6-bisphosphate (R00756, EC 2.7.1.11). Catalysed by 6-phosphofructokinase 1: pfkA (MWH26_10365); 6-phosphofructokinase 2: MWH26_01615.
  Hydrogen peroxide => Oxygen. 2 Hydrogen peroxide <=> Oxygen + 2 H2O (R00009, EC 1.11.1.6). Catalysed by catalase: MWH26_02515.
  Glycine => L-Serine. 5,10-Methylenetetrahydrofolate + Glycine + H2O <=> Tetrahydrofolate + L-Serine (R00945, EC 2.1.2.1). Catalysed by glycine hydroxymethyltransferase: MWH26_17840.
  Coenzyme M 7-mercaptoheptanoylthreonine-phosphate heterodisulfide => Coenzyme B + Coenzyme M. Coenzyme M 7-mercaptoheptanoylthreonine-phosphate heterodisulfide + Dihydromethanophenazine <=> Coenzyme B + Coenzyme M + Methanophenazine (R04540, EC 1.8.98.1). Catalysed by heterodisulfide reductase subunit D: MWH26_18390.
  Acetate => Acetyl-CoA. ATP + Acetate + CoA <=> AMP + Diphosphate + Acetyl-CoA (R00235, EC 6.2.1.1). Catalysed by acetyl-CoA synthetase: acs (MWH26_07565).
  10-Formyltetrahydrofolate => 5,10-Methenyltetrahydrofolate. 5,10-Methenyltetrahydrofolate + H2O <=> 10-Formyltetrahydrofolate + H+ (R01655, EC 3.5.4.9). Catalysed by methylenetetrahydrofolate dehydrogenase (NADP+) / methenyltetrahydrofolate cyclohydrolase: MWH26_07905.
  5,10-Methenyltetrahydrofolate => 5,10-Methylenetetrahydrofolate. 5,10-Methylenetetrahydrofolate + NADP+ <=> 5,10-Methenyltetrahydrofolate + NADPH (R01220, EC 1.5.1.5). Catalysed by methylenetetrahydrofolate dehydrogenase (NADP+) / methenyltetrahydrofolate cyclohydrolase: MWH26_07905.
  5,10-Methylenetetrahydrofolate => 5-Methyltetrahydrofolate. 5-Methyltetrahydrofolate + NAD+ <=> 5,10-Methylenetetrahydrofolate + NADH + H+ (R07168, EC 1.5.1.54). Catalysed by methylenetetrahydrofolate reductase (NADH): metF (MWH26_17025).
  Propanoyl-CoA => Propenoyl-CoA. Electron-transferring flavoprotein + Propanoyl-CoA <=> Reduced electron-transferring flavoprotein + Propenoyl-CoA (R04432, EC 1.3.8.1). Catalysed by butyryl-CoA dehydrogenase: MWH26_15445.
  Oxaloacetate => Phosphoenolpyruvate. ATP + Oxaloacetate <=> ADP + Phosphoenolpyruvate + CO2 (R00341, EC 4.1.1.49). Catalysed by phosphoenolpyruvate carboxykinase (ATP): pckA (MWH26_09365).
  (S)-Malate <=> Pyruvate + CO2. (S)-Malate + NADP+ <=> Pyruvate + CO2 + NADPH + H+ (R00216, EC 1.1.1.40). Catalysed by malate dehydrogenase (oxaloacetate-decarboxylating)(NADP+): MWH26_15740.
  D-Ribose 5-phosphate <=> 5-Phospho-alpha-D-ribose 1-diphosphate. ATP + D-Ribose 5-phosphate <=> AMP + 5-Phospho-alpha-D-ribose 1-diphosphate (R01049, EC 2.7.6.1). Catalysed by ribose-phosphate pyrophosphokinase: MWH26_02330.
  2-Oxoglutarate <=> L-Glutamate. L-Glutamate + NADP+ + H2O <=> 2-Oxoglutarate + Ammonia + NADPH + H+ (R00248, EC 1.4.1.3). Catalysed by glutamate dehydrogenase (NAD(P)+): MWH26_00745, MWH26_18615.
  Pyruvate => Acetyl-CoA. Pyruvate + CoA + NAD+ <=> Acetyl-CoA + CO2 + NADH + H+ (R00209, EC 1.2.1.104). Catalysed by pyruvate dehydrogenase E1 component subunit alpha: pdhA (MWH26_18155); pyruvate dehydrogenase E1 component subunit beta: MWH26_06555; dihydrolipoyl dehydrogenase: lpdA; pyruvate dehydrogenase E2 component (dihydrolipoyllysine-residue acetyltransferase): MWH26_11825.
  Butanoyl-CoA => Crotonoyl-CoA. Butanoyl-CoA + FAD <=> FADH2 + Crotonoyl-CoA (R01175, EC 1.3.8.1). Catalysed by butyryl-CoA dehydrogenase: MWH26_15445.
  (S)-3-Hydroxybutanoyl-CoA <=> Acetoacetyl-CoA. (S)-3-Hydroxybutanoyl-CoA + NADP+ <=> Acetoacetyl-CoA + NADPH + H+ (R01976, EC 1.1.1.157). Catalysed by 3-hydroxybutyryl-CoA dehydrogenase: MWH26_07970, MWH26_10815.
  2-Oxoglutarate => Succinyl-CoA. 2-Oxoglutarate + CoA + NAD+ <=> Succinyl-CoA + CO2 + NADH + H+ (R08549, EC 1.2.1.105). Catalysed by 2-oxoglutarate dehydrogenase E1 component: MWH26_16450; dihydrolipoyl dehydrogenase: lpdA; 2-oxoglutarate dehydrogenase E2 component (dihydrolipoamide succinyltransferase): MWH26_07395, odhB.
  alpha-D-Glucose 6-phosphate <=> beta-D-Fructose 6-phosphate (R02740, EC 5.3.1.9). Catalysed by glucose-6-phosphate isomerase: MWH26_05375.
  L-Serine => Ammonia + Pyruvate. L-Serine <=> Pyruvate + Ammonia (R00220, EC 4.3.1.17, 4.3.1.19). Catalysed by L-serine dehydratase: sdaAA (MWH26_00325), sdaAB (MWH26_08675); threonine dehydratase: MWH26_08270.
  Formaldehyde => Formate. Formaldehyde + NAD+ + H2O <=> Formate + NADH + H+ (R00604, EC 1.2.1.46). Catalysed by glutathione-independent formaldehyde dehydrogenase: fdhA (MWH26_19810).
  Links beta-D-Glucose and D-Glucono-1,5-lactone. beta-D-Glucose + NAD+ <=> D-Glucono-1,5-lactone + NADH + H+ (R01520, EC 1.1.1.47). Catalysed by glucose 1-dehydrogenase: MWH26_10775.
  D-Glucono-1,5-lactone => D-Gluconic acid. D-Glucono-1,5-lactone + H2O <=> D-Gluconic acid (R01519, EC 3.1.1.17). Catalysed by gluconolactonase: MWH26_19030.
  Links beta-D-Glucose and D-Glucono-1,5-lactone. beta-D-Glucose + NADP+ <=> D-Glucono-1,5-lactone + NADPH + H+ (R01521, EC 1.1.1.47). Catalysed by glucose 1-dehydrogenase: MWH26_10775.

The pathway described above: Carbon metabolism - Hymenobacter sublimis
KEGG pathway hsb01200
Class: Pathway map

[Modules complete in this genome]
  Cysteine biosynthesis, serine => cysteine (M00021)
  Citrate cycle, first carbon oxidation, oxaloacetate => 2-oxoglutarate (M00010)
  Citrate cycle, second carbon oxidation, 2-oxoglutarate => oxaloacetate (M00011)
  Glycolysis, core module involving three-carbon compounds (M00002)
  PRPP biosynthesis, ribose-5P => PRPP (M00005)
  Pentose phosphate pathway, non-oxidative phase, fructose-6P => ribose-5P (M00007)
  Citrate cycle (TCA cycle, Krebs cycle) (M00009)
  Glycine cleavage system (M00621)
  Phosphate acetyltransferase-acetate kinase pathway, acetyl-CoA => acetate (M00579)
  Pyruvate oxidation, pyruvate => acetyl-CoA (M00307)
